One subsystem of Lactobacillus rhamnosus strain 390_LRHA (Tjmoutinho/Lactobacillus), a genome-scale metabolic model of Lacticaseibacillus rhamnosus: 21 reactions and 24 genes.
The model file names no subsystems; reactions are grouped by the subsystem or pathway that their identifiers have in BiGG, VMH, KEGG or MetaCyc, so a group may be only a fragment of its pathway.

1. ATP:L-aspartate 4-phosphotransferase, EC 2.7.2.4
   ATP + L-Aspartate ⇌ ADP + 4-Phospho-L-aspartate  (cytosol)
   Genes: 47715__SBML_DOTjSBML_DOT__peg_._1028 or 47715__SBML_DOTjSBML_DOT__peg_._670

2. L-Aspartate-4-semialdehyde:NADP+ oxidoreductase (phosphorylating), EC 1.2.1.11
   NADPH + H+ + 4-Phospho-L-aspartate → NADP + Phosphate + L-Aspartate4-semialdehyde  (cytosol)
   Genes: (47715__SBML_DOTjSBML_DOT__peg_._1030 or 47715__SBML_DOTjSBML_DOT__peg_._2818) or (47715__SBML_DOTjSBML_DOT__peg_._1030 or 47715__SBML_DOTjSBML_DOT__peg_._2818)

3. L-Homoserine:NAD+ oxidoreductase, EC 1.1.1.3
   NAD + L-Homoserine ⇌ NADH + H+ + L-Aspartate4-semialdehyde  (cytosol)
   Genes: 47715__SBML_DOTjSBML_DOT__peg_._671 or 47715__SBML_DOTjSBML_DOT__peg_._671

4. L-Homoserine:NADP+ oxidoreductase, EC 1.1.1.3
   NADP + L-Homoserine ⇌ NADPH + H+ + L-Aspartate4-semialdehyde  (cytosol)
   Genes: 47715__SBML_DOTjSBML_DOT__peg_._671 or 47715__SBML_DOTjSBML_DOT__peg_._671

5. ATP:(R)-glycerate 3-phosphotransferase, EC 2.7.1.31
   ATP + Glycerate ⇌ ADP + H+ + 3-Phosphoglycerate  (cytosol)
   Genes: 47715__SBML_DOTjSBML_DOT__peg_._2754

6. 3-Phospho-D-glycerate:NAD+ 2-oxidoreductase, EC 1.1.1.95
   NAD + 3-Phosphoglycerate ⇌ NADH + H+ + 3-Phosphonooxypyruvate  (cytosol)
   Genes: 47715__SBML_DOTjSBML_DOT__peg_._2230 or 47715__SBML_DOTjSBML_DOT__peg_._2502

7. D-Glycerate:NADP+ 2-oxidoreductase, EC 1.1.1.79, 1.1.1.81
   NADP + Glycerate ⇌ NADPH + H+ + Hydroxypyruvate  (cytosol)
   Genes: 47715__SBML_DOTjSBML_DOT__peg_._1316 or 47715__SBML_DOTjSBML_DOT__peg_._1316

8. D-Glycerate:NAD+ 2-oxidoreductase, EC 1.1.1.26, 1.1.1.29, 1.1.1.81
   NAD + Glycerate ⇌ NADH + H+ + Hydroxypyruvate  (cytosol)
   Genes: 47715__SBML_DOTjSBML_DOT__peg_._1316 or 47715__SBML_DOTjSBML_DOT__peg_._1316 or 47715__SBML_DOTjSBML_DOT__peg_._1316

9. ATP:L-homoserine O-phosphotransferase, EC 2.7.1.39
   ATP + L-Homoserine ⇌ ADP + H+ + O-Phospho-L-homoserine  (cytosol)
   Genes: 47715__SBML_DOTjSBML_DOT__peg_._673

10. O-phospho-L-homoserine phosphate-lyase (adding water;L-threonine-forming), EC 4.2.3.1, 4.2.99.2
   H2O + O-Phospho-L-homoserine → Phosphate + L-Threonine  (cytosol)
   Genes: 47715__SBML_DOTjSBML_DOT__peg_._672

11. rxn12191, EC 1.1.1.-, 1.1.1.1
   NADP + Choline ⇌ NADPH + H+ + Betaine aldehyde  (cytosol)
   Genes: 47715__SBML_DOTjSBML_DOT__peg_._1226 or 47715__SBML_DOTjSBML_DOT__peg_._3021

12. choline dehydrogenase, EC 1.1.1.1
   NAD + Choline ⇌ NADH + H+ + Betaine aldehyde  (cytosol)
   Genes: 47715__SBML_DOTjSBML_DOT__peg_._1226 or 47715__SBML_DOTjSBML_DOT__peg_._3021

13. L-cystathionine cysteine-lyase (deaminating; 2-oxobutanoate-forming), EC 4.4.1.1
   H2O + Cystathionine → NH3 + L-Cysteine + 2-Oxobutyrate  (cytosol)
   Genes: 47715__SBML_DOTjSBML_DOT__peg_._428 or 47715__SBML_DOTjSBML_DOT__peg_._802

14. L-serine hydro-lyase (adding hydrogen sulfide, L-cysteine-forming), EC 4.2.1.22
   L-Serine + H+ + H2S ⇌ H2O + L-Cysteine  (cytosol)
   Genes: 47715__SBML_DOTjSBML_DOT__peg_._427

15. S-Adenosyl-L-methionine:glycine N-methyltransferase, EC 2.1.1.156, 2.1.1.162, 2.1.1.20
   S-Adenosyl-homocysteine + H+ + Sarcosine → S-Adenosyl-L-methionine + Glycine  (cytosol)

16. 5,10-Methylenetetrahydrofolate:glycine hydroxymethyltransferase, EC 2.1.2.1
   H2O + Glycine + 5-10-Methylenetetrahydrofolate ⇌ L-Serine + Tetrahydrofolate  (cytosol)
   Genes: 47715__SBML_DOTjSBML_DOT__peg_._1817

17. L-serine ammonia-lyase, EC 4.2.1.13, 4.3.1.17, 4.3.1.19
   L-Serine → NH3 + Pyruvate  (cytosol)
   Genes: 47715__SBML_DOTjSBML_DOT__peg_._403 and 47715__SBML_DOTjSBML_DOT__peg_._404

18. L-serine hydro-lyase [adding 1-C-(indol-3-yl)glycerol 3-phosphate; L-tryptophan and glyceraldehyde-3-phosphate-forming], EC 4.2.1.20
   L-Serine + Indoleglycerol phosphate → H2O + L-Tryptophan + Glyceraldehyde3-phosphate  (cytosol)
   Genes: 47715__SBML_DOTjSBML_DOT__peg_._1548 and 47715__SBML_DOTjSBML_DOT__peg_._1549

19. S-aminomethyldihydrolipoylprotein:(6S)-tetrahydrofolate aminomethyltransferase (ammonia-forming), EC 2.1.2.10
   Tetrahydrofolate + S-Aminomethyldihydrolipoylprotein → NH3 + 5-10-Methylenetetrahydrofolate + Dihydrolipolprotein  (cytosol)
   Genes: 47715__SBML_DOTjSBML_DOT__peg_._2509 or 47715__SBML_DOTjSBML_DOT__peg_._62

20. dihydrolipoylprotein:NAD+ oxidoreductase, EC 1.8.1.4
   NAD + Dihydrolipolprotein ⇌ NADH + H+ + Lipoylprotein  (cytosol)
   Genes: 47715__SBML_DOTjSBML_DOT__peg_._2509 or 47715__SBML_DOTjSBML_DOT__peg_._2509

21. L-Arginine:glycine amidinotransferase, EC 2.1.4.1
   Glycine + L-Arginine ⇌ Ornithine + Glycocyamine  (cytosol)
   Genes: 47715__SBML_DOTjSBML_DOT__peg_._566

Genes: 47715__SBML_DOTjSBML_DOT__peg_._403, 47715__SBML_DOTjSBML_DOT__peg_._404, 47715__SBML_DOTjSBML_DOT__peg_._2509, 47715__SBML_DOTjSBML_DOT__peg_._1028, 47715__SBML_DOTjSBML_DOT__peg_._670, 47715__SBML_DOTjSBML_DOT__peg_._2754, 47715__SBML_DOTjSBML_DOT__peg_._1817, 47715__SBML_DOTjSBML_DOT__peg_._671, 47715__SBML_DOTjSBML_DOT__peg_._1030, 47715__SBML_DOTjSBML_DOT__peg_._2818, 47715__SBML_DOTjSBML_DOT__peg_._1316, 47715__SBML_DOTjSBML_DOT__peg_._673, 47715__SBML_DOTjSBML_DOT__peg_._566, 47715__SBML_DOTjSBML_DOT__peg_._1226, 47715__SBML_DOTjSBML_DOT__peg_._3021, 47715__SBML_DOTjSBML_DOT__peg_._672, 47715__SBML_DOTjSBML_DOT__peg_._427, 47715__SBML_DOTjSBML_DOT__peg_._2230, 47715__SBML_DOTjSBML_DOT__peg_._2502, 47715__SBML_DOTjSBML_DOT__peg_._62, 47715__SBML_DOTjSBML_DOT__peg_._428, 47715__SBML_DOTjSBML_DOT__peg_._802, 47715__SBML_DOTjSBML_DOT__peg_._1548, 47715__SBML_DOTjSBML_DOT__peg_._1549

Subsystem: Glycine, serine and threonine metabolism